Metabolic pathways - Streptomyces rutgersensis (part 3 of 8)
KEGG pathway srug01100
Organism: Streptomyces rutgersensis (Prokaryotes > Bacteria > Actinomycetota > Streptomyces)
Projected from a reference pathway through KEGG orthologs, so not all of it need apply to this organism.

## GABA (gamma-Aminobutyrate) shunt (module M00027, complete in this genome)
(3) Succinate semialdehyde <=> Succinate. Succinate semialdehyde + NAD+ + H2O <=> Succinate + NADH + H+ (R00713, EC 1.2.1.16). Catalysed by succinate-semialdehyde dehydrogenase / glutarate-semialdehyde dehydrogenase: F0345_06770, F0345_10395, F0345_20640, F0345_25655. Alternatively: Succinate semialdehyde + NADP+ + H2O <=> Succinate + NADPH + H+ (R00714, EC 1.2.1.16, 1.2.1.79). Catalysed by succinate-semialdehyde dehydrogenase / glutarate-semialdehyde dehydrogenase: F0345_06770, F0345_10395, F0345_20640, F0345_25655.

## Adenine ribonucleotide biosynthesis, IMP => ADP,ATP (module M00049, complete in this genome)
(1) IMP <=> N6-(1,2-Dicarboxyethyl)-AMP. GTP + IMP + L-Aspartate <=> GDP + Orthophosphate + N6-(1,2-Dicarboxyethyl)-AMP (R01135, EC 6.3.4.4). Catalysed by adenylosuccinate synthase: F0345_13245.
(2) N6-(1,2-Dicarboxyethyl)-AMP <=> AMP. N6-(1,2-Dicarboxyethyl)-AMP <=> Fumarate + AMP (R01083, EC 4.3.2.2). Catalysed by adenylosuccinate lyase: F0345_02630.
(3) AMP <=> ADP. ATP + AMP <=> 2 ADP (R00127, EC 2.7.4.3). Catalysed by adenylate kinase: F0345_10685.
(4) ADP <=> ATP. ATP + NDP <=> ADP + Nucleoside triphosphate (R00331, EC 2.7.4.6). Catalysed by nucleoside-diphosphate kinase: F0345_08245.

## Assimilatory sulfate reduction, sulfate => H2S (module M00176, complete in this genome)
(1) Sulfate <=> Adenylyl sulfate. ATP + Sulfate <=> Diphosphate + Adenylyl sulfate (R00529, EC 2.7.7.4). Catalysed by sulfate adenylyltransferase subunit 1: F0345_24095; sulfate adenylyltransferase subunit 2: cysD (F0345_24100).
(2) Adenylyl sulfate <=> 3'-Phosphoadenylyl sulfate. ATP + Adenylyl sulfate <=> ADP + 3'-Phosphoadenylyl sulfate (R00509, EC 2.7.1.25). Catalysed by adenylylsulfate kinase: cysC (F0345_24105).
(3) 3'-Phosphoadenylyl sulfate <=> Sulfite. Thioredoxin + 3'-Phosphoadenylyl sulfate <=> Thioredoxin disulfide + Sulfite + Adenosine 3',5'-bisphosphate (R02021, EC 1.8.4.8). Catalysed by phosphoadenosine phosphosulfate reductase: F0345_24110.
(4) Sulfite <=> Hydrogen sulfide. Hydrogen sulfide + 6 Oxidized ferredoxin + 3 H2O <=> Sulfite + 6 Reduced ferredoxin + 6 H+ (R00859, EC 1.8.7.1). Catalysed by sulfite reductase (ferredoxin): F0345_24120.

## UDP-Glc biosynthesis, Glc => UDP-Glc (module M00549, complete in this genome)
(1) alpha-D-Glucose <=> alpha-D-Glucose 6-phosphate. Reaction R01786 (F0345_01795, F0345_06330, F0345_16325, F0345_24730, F0345_26720), as in step 1 of module M00001. Alternatively: Reaction R02189 (F0345_09115), as in step 1 of module M00001.
(2) alpha-D-Glucose 6-phosphate <=> D-Glucose 1-phosphate. D-Glucose 1-phosphate <=> alpha-D-Glucose 6-phosphate (R00959, EC 5.4.2.2). Catalysed by phosphoglucomutase: F0345_02500.
(3) D-Glucose 1-phosphate <=> UDP-glucose. UTP + D-Glucose 1-phosphate <=> Diphosphate + UDP-glucose (R00289, EC 2.7.7.9). Catalysed by UTP--glucose-1-phosphate uridylyltransferase: galU (F0345_17560).

## Glycine cleavage system (module M00621, complete in this genome)
(1) Glycine + Lipoylprotein <=> [Protein]-S8-aminomethyldihydrolipoyllysine + CO2 (R03425, EC 1.4.4.2). Catalysed by glycine cleavage system P protein (glycine dehydrogenase): gcvP (F0345_02960).
(2) [Protein]-S8-aminomethyldihydrolipoyllysine + Tetrahydrofolate <=> Dihydrolipoylprotein + 5,10-Methylenetetrahydrofolate + Ammonia (R04125, EC 2.1.2.10). Catalysed by glycine cleavage system T protein (aminomethyltransferase): gcvT (F0345_21295).
(3) Dihydrolipoylprotein <=> Lipoylprotein. Dihydrolipoylprotein + NAD+ <=> Lipoylprotein + NADH + H+ (R03815, EC 1.8.1.4). Catalysed by dihydrolipoyl dehydrogenase: lpdA.
(4) From the substrate of step 2: Glycine + Tetrahydrofolate <=> Ammonia + 5,10-Methylenetetrahydrofolate. Glycine + Tetrahydrofolate + NAD+ <=> 5,10-Methylenetetrahydrofolate + Ammonia + CO2 + NADH + H+ (R01221, EC 1.4.1.27). Catalysed by glycine cleavage system P protein (glycine dehydrogenase): gcvP; dihydrolipoyl dehydrogenase: lpdA; glycine cleavage system T protein (aminomethyltransferase): gcvT; glycine cleavage system H protein: gcvH (F0345_21290).

## Galactose degradation, Leloir pathway, galactose => alpha-D-glucose-1P (module M00632, complete in this genome)
(1) D-Galactose <=> alpha-D-Galactose (R10619, EC 5.1.3.3). Catalysed by aldose 1-epimerase: F0345_13305, F0345_19705.
(2) alpha-D-Galactose <=> alpha-D-Galactose 1-phosphate. ATP + alpha-D-Galactose <=> ADP + alpha-D-Galactose 1-phosphate (R01092, EC 2.7.1.6). Catalysed by galactokinase: galK (F0345_17900).
(3) alpha-D-Galactose 1-phosphate + UDP-glucose <=> UDP-alpha-D-galactose + D-Glucose 1-phosphate. UDP-glucose + alpha-D-Galactose 1-phosphate <=> D-Glucose 1-phosphate + UDP-alpha-D-galactose (R00955, EC 2.7.7.12). Catalysed by UDPglucose--hexose-1-phosphate uridylyltransferase: galT (F0345_17890).
(4) UDP-alpha-D-galactose <=> UDP-glucose. UDP-glucose <=> UDP-alpha-D-galactose (R00291, EC 5.1.3.2). Catalysed by UDP-glucose 4-epimerase: F0345_11690, galE (F0345_17895), galE (F0345_18820).

## Leucine biosynthesis, 2-oxoisovalerate => 2-oxoisocaproate (module M00432, complete in this genome)
(1) 3-Methyl-2-oxobutanoic acid + Acetyl-CoA <=> alpha-Isopropylmalate. alpha-Isopropylmalate + CoA <=> Acetyl-CoA + 3-Methyl-2-oxobutanoic acid + H2O (R01213, EC 2.3.3.13). Catalysed by 2-isopropylmalate synthase: leuA (F0345_07880), F0345_21555.
(2) alpha-Isopropylmalate => (2R,3S)-3-Isopropylmalate. alpha-Isopropylmalate <=> 2-Isopropylmaleate + H2O (R03968, EC 4.2.1.33). Catalysed by 3-isopropylmalate/(R)-2-methylmalate dehydratase large subunit: leuC (F0345_21725); 3-isopropylmalate/(R)-2-methylmalate dehydratase small subunit: leuD (F0345_21730). Then: (2R,3S)-3-Isopropylmalate <=> 2-Isopropylmaleate + H2O (R04001, EC 4.2.1.33). Catalysed by 3-isopropylmalate/(R)-2-methylmalate dehydratase large subunit: leuC; 3-isopropylmalate/(R)-2-methylmalate dehydratase small subunit: leuD.
(3) (2R,3S)-3-Isopropylmalate <=> 4-Methyl-2-oxopentanoate. (2R,3S)-3-Isopropylmalate + NAD+ <=> (2S)-2-Isopropyl-3-oxosuccinate + NADH + H+ (R04426, EC 1.1.1.85). Catalysed by 3-isopropylmalate dehydrogenase: F0345_21540. Then: 4-Methyl-2-oxopentanoate + CO2 <=> (2S)-2-Isopropyl-3-oxosuccinate (R01652). Non-enzymatic.

## Lipoic acid biosynthesis, plants and bacteria, octanoyl-ACP => dihydrolipoyl-E2/H (module M00881, complete in this genome)
(1) Octanoyl-[acp] <=> [Lipoyl-carrier protein E2]-N6-octanoyl-L-lysine. Octanoyl-[acp] + Lipoyl-carrier protein E2 <=> [Lipoyl-carrier protein E2]-N6-octanoyl-L-lysine + Acyl-carrier protein (R12427, EC 2.3.1.181). Catalysed by lipoyl(octanoyl) transferase: lipB (F0345_06640).
(2) [Lipoyl-carrier protein E2]-N6-octanoyl-L-lysine <=> Enzyme N6-(dihydrolipoyl)lysine. [Lipoyl-carrier protein E2]-N6-octanoyl-L-lysine + [Fe-S] cluster scaffold protein carrying a [4Fe-4S]2+ cluster + 2 S-Adenosyl-L-methionine + 2 Reduced [2Fe-2S] ferredoxin + 8 H+ <=> Enzyme N6-(dihydrolipoyl)lysine + [Fe-S] cluster scaffold protein + 2 Hydrogen sulfide + 4 Fe2+ + 2 L-Methionine + 2 5'-Deoxyadenosine + 2 Oxidized [2Fe-2S] ferredoxin (R12423, EC 2.8.1.8). Catalysed by lipoyl synthase: F0345_06645.
(3) From the substrate of step 1: Octanoyl-[acp] <=> [Glycine cleavage system H]-N6-octanoyl-L-lysine. Octanoyl-[acp] + Glycine cleavage system H <=> [Glycine cleavage system H]-N6-octanoyl-L-lysine + Acyl-carrier protein (R12428, EC 2.3.1.181). Catalysed by lipoyl(octanoyl) transferase: lipB.
(4) [Glycine cleavage system H]-N6-octanoyl-L-lysine <=> Dihydrolipoylprotein. [Glycine cleavage system H]-N6-octanoyl-L-lysine + [Fe-S] cluster scaffold protein carrying a [4Fe-4S]2+ cluster + 2 S-Adenosyl-L-methionine + 2 Reduced [2Fe-2S] ferredoxin + 8 H+ <=> Dihydrolipoylprotein + [Fe-S] cluster scaffold protein + 2 Hydrogen sulfide + 4 Fe2+ + 2 L-Methionine + 2 5'-Deoxyadenosine + 2 Oxidized [2Fe-2S] ferredoxin (R12424, EC 2.8.1.8). Catalysed by lipoyl synthase: F0345_06645.

## Proline metabolism (module M00972, complete in this genome)
(1) L-Ornithine <=> L-Glutamate 5-semialdehyde. L-Ornithine + 2-Oxoglutarate <=> L-Glutamate 5-semialdehyde + L-Glutamate (R00667, EC 2.6.1.13). Catalysed by ornithine--oxo-acid transaminase: rocD (F0345_10050), F0345_25830.
(2) L-Glutamate 5-semialdehyde <=> (S)-1-Pyrroline-5-carboxylate. L-Glutamate 5-semialdehyde <=> (S)-1-Pyrroline-5-carboxylate + H2O (R03314). Non-enzymatic.
(3) (S)-1-Pyrroline-5-carboxylate <=> L-Proline. L-Proline + NAD+ <=> (S)-1-Pyrroline-5-carboxylate + NADH + H+ (R01248, EC 1.5.1.2). Catalysed by pyrroline-5-carboxylate reductase: proC (F0345_11750). Alternatively: L-Proline + NADP+ <=> (S)-1-Pyrroline-5-carboxylate + NADPH + H+ (R01251, EC 1.5.1.2). Catalysed by pyrroline-5-carboxylate reductase: proC.
(4) L-Proline <=> (S)-1-Pyrroline-5-carboxylate. L-Proline + Quinone <=> (S)-1-Pyrroline-5-carboxylate + Hydroquinone (R01253, EC 1.5.5.2). Catalysed by proline dehydrogenase: F0345_21510.

## Serine biosynthesis, glycerate-3P => serine (module M00020, complete in this genome)
(1) 3-Phospho-D-glycerate <=> 3-Phosphonooxypyruvate. 3-Phospho-D-glycerate + NAD+ <=> 3-Phosphonooxypyruvate + NADH + H+ (R01513, EC 1.1.1.95). Catalysed by D-3-phosphoglycerate dehydrogenase / 2-oxoglutarate reductase: F0345_21485.
(2) 3-Phosphonooxypyruvate <=> O-Phospho-L-serine. O-Phospho-L-serine + 2-Oxoglutarate <=> 3-Phosphonooxypyruvate + L-Glutamate (R04173, EC 2.6.1.52). Catalysed by phosphoserine aminotransferase: serC (F0345_16795).
(3) O-Phospho-L-serine <=> L-Serine. O-Phospho-L-serine + H2O <=> L-Serine + Orthophosphate (R00582, EC 3.1.3.3). Catalysed by phosphoserine phosphatase: serB (F0345_05080).

## C10-C20 isoprenoid biosynthesis, bacteria (module M00364, complete in this genome)
(1) Dimethylallyl diphosphate + Isopentenyl diphosphate <=> Geranyl diphosphate. Dimethylallyl diphosphate + Isopentenyl diphosphate <=> Diphosphate + Geranyl diphosphate (R01658, EC 2.5.1.1). Catalysed by geranylgeranyl diphosphate synthase, type I: F0345_01480, F0345_02045, F0345_20325, F0345_25810.
(2) Geranyl diphosphate + Isopentenyl diphosphate <=> trans,trans-Farnesyl diphosphate. Geranyl diphosphate + Isopentenyl diphosphate <=> Diphosphate + trans,trans-Farnesyl diphosphate (R02003, EC 2.5.1.10). Catalysed by geranylgeranyl diphosphate synthase, type I: F0345_01480, F0345_02045, F0345_20325, F0345_25810.
(3) trans,trans-Farnesyl diphosphate + Isopentenyl diphosphate <=> Geranylgeranyl diphosphate. trans,trans-Farnesyl diphosphate + Isopentenyl diphosphate <=> Diphosphate + Geranylgeranyl diphosphate (R02061, EC 2.5.1.29). Catalysed by geranylgeranyl diphosphate synthase, type I: F0345_01480, F0345_02045, F0345_20325, F0345_25810.

## Proline biosynthesis, glutamate => proline (module M00015, complete in this genome)
(1) L-Glutamate <=> L-Glutamyl 5-phosphate. ATP + L-Glutamate <=> ADP + L-Glutamyl 5-phosphate (R00239, EC 2.7.2.11). Catalysed by glutamate 5-kinase: F0345_08165.
(2) L-Glutamyl 5-phosphate <=> L-Glutamate 5-semialdehyde. L-Glutamate 5-semialdehyde + Orthophosphate + NADP+ <=> L-Glutamyl 5-phosphate + NADPH + H+ (R03313, EC 1.2.1.41). Catalysed by glutamate-5-semialdehyde dehydrogenase: F0345_08155.
(3) L-Glutamate 5-semialdehyde <=> (S)-1-Pyrroline-5-carboxylate. L-Glutamate 5-semialdehyde <=> (S)-1-Pyrroline-5-carboxylate + H2O (R03314). Non-enzymatic.
(4) (S)-1-Pyrroline-5-carboxylate <=> L-Proline. Reaction R01251 (proC), as in step 3 of module M00972.

## Propanoyl-CoA metabolism, propanoyl-CoA => succinyl-CoA (module M00741, complete in this genome)
(1) Propanoyl-CoA <=> (S)-Methylmalonyl-CoA. ATP + Propanoyl-CoA + HCO3- <=> ADP + Orthophosphate + (S)-Methylmalonyl-CoA (R01859, EC 6.4.1.3). Catalysed by acetyl-CoA/propionyl-CoA/long-chain acyl-CoA carboxylase, biotin carboxylase, biotin carboxyl carrier protein: F0345_09640; propionyl-CoA/long-chain acyl-CoA carboxylase carboxyl transferase subunit: F0345_09615; acyl-CoA carboxylase epsilon subunit: F0345_09620.
(2) (S)-Methylmalonyl-CoA <=> (R)-Methylmalonyl-CoA. (R)-Methylmalonyl-CoA <=> (S)-Methylmalonyl-CoA (R02765, EC 5.1.99.1). Catalysed by methylmalonyl-CoA/ethylmalonyl-CoA epimerase: mce (F0345_20885).
(3) (R)-Methylmalonyl-CoA <=> Succinyl-CoA (R00833, EC 5.4.99.2). Catalysed by methylmalonyl-CoA mutase: F0345_06755, scpA (F0345_06760).

## Pyruvate oxidation, pyruvate => acetyl-CoA (module M00307, complete in this genome)
(1) Pyruvate + Thiamin diphosphate => 2-(alpha-Hydroxyethyl)thiamine diphosphate. Pyruvate + Thiamin diphosphate <=> 2-(alpha-Hydroxyethyl)thiamine diphosphate + CO2 (R00014, EC 1.2.4.1, 2.2.1.6). Catalysed by pyruvate dehydrogenase E1 component: aceE (F0345_06590), aceE (F0345_07420), F0345_23565; acetolactate synthase I/II/III large subunit: F0345_08845, F0345_21470; acetolactate synthase I/III small subunit: ilvN.
(2) 2-(alpha-Hydroxyethyl)thiamine diphosphate + Enzyme N6-(lipoyl)lysine <=> [Dihydrolipoyllysine-residue acetyltransferase] S-acetyldihydrolipoyllysine + Thiamin diphosphate (R03270, EC 1.2.4.1). Catalysed by pyruvate dehydrogenase E1 component: aceE, F0345_23565.
(3) [Dihydrolipoyllysine-residue acetyltransferase] S-acetyldihydrolipoyllysine => Acetyl-CoA + Enzyme N6-(dihydrolipoyl)lysine. Acetyl-CoA + Enzyme N6-(dihydrolipoyl)lysine <=> CoA + [Dihydrolipoyllysine-residue acetyltransferase] S-acetyldihydrolipoyllysine (R02569, EC 2.3.1.12). Catalysed by pyruvate dehydrogenase E2 component (dihydrolipoyllysine-residue acetyltransferase): sucB (F0345_06580).
* Alternative to steps 1-3: Pyruvate <=> Acetyl-CoA. Pyruvate + CoA + NAD+ <=> Acetyl-CoA + CO2 + NADH + H+ (R00209, EC 1.2.1.104). Catalysed by pyruvate dehydrogenase E1 component: aceE, F0345_23565; dihydrolipoyl dehydrogenase: lpdA; pyruvate dehydrogenase E2 component (dihydrolipoyllysine-residue acetyltransferase): sucB. Alternatively: 2 Reduced ferredoxin + Acetyl-CoA + CO2 + 2 H+ <=> 2 Oxidized ferredoxin + Pyruvate + CoA (R01196, EC 1.2.7.11). Catalysed by 2-oxoglutarate/2-oxoacid ferredoxin oxidoreductase subunit alpha: F0345_11065; 2-oxoglutarate/2-oxoacid ferredoxin oxidoreductase subunit beta: F0345_11070.
(4) Enzyme N6-(dihydrolipoyl)lysine <=> Enzyme N6-(lipoyl)lysine. Reaction R07618 (lpdA), as in step 6 of module M00009.

## Phosphatidylethanolamine (PE) biosynthesis, PA => PS => PE (module M00093, complete in this genome)
(1) Phosphatidate <=> CDP-diacylglycerol. CTP + Phosphatidate <=> Diphosphate + CDP-diacylglycerol (R01799, EC 2.7.7.41). Catalysed by phosphatidate cytidylyltransferase: F0345_21530, F0345_22020.
(2) CDP-diacylglycerol <=> Phosphatidylserine. CDP-diacylglycerol + L-Serine <=> CMP + Phosphatidylserine (R01800, EC 2.7.8.8). Catalysed by CDP-diacylglycerol---serine O-phosphatidyltransferase: pssA (F0345_25065).
(3) Phosphatidylserine <=> Phosphatidylethanolamine. Phosphatidylserine <=> Phosphatidylethanolamine + CO2 (R02055, EC 4.1.1.65). Catalysed by phosphatidylserine decarboxylase: F0345_25070.

## Cysteine biosynthesis, homocysteine + serine => cysteine (module M00338, complete in this genome)
(1) L-Serine + L-Homocysteine <=> L-Cystathionine. L-Serine + L-Homocysteine <=> L-Cystathionine + H2O (R01290, EC 4.2.1.22). Catalysed by cystathionine beta-synthase: F0345_18290.
(2) L-Cystathionine <=> L-Cysteine. L-Cystathionine + H2O <=> L-Cysteine + Ammonia + 2-Oxobutanoate (R01001, EC 4.4.1.1). Catalysed by cystathionine gamma-lyase: F0345_14350.

## Phosphate acetyltransferase-acetate kinase pathway, acetyl-CoA => acetate (module M00579, complete in this genome)
(1) Acetyl-CoA <=> Acetyl phosphate. Acetyl-CoA + Orthophosphate <=> CoA + Acetyl phosphate (R00230, EC 2.3.1.8). Catalysed by phosphate acetyltransferase: F0345_21095.
(2) Acetyl phosphate <=> Acetate. ATP + Acetate <=> ADP + Acetyl phosphate (R00315, EC 2.7.2.1). Catalysed by acetate kinase: F0345_21090.

## Reductive citrate cycle (Arnon-Buchanan cycle) (module M00173, partly present)
(1) Acetyl-CoA <=> Pyruvate. Reaction R01196 (F0345_11065, F0345_11070), as in the alternative to steps 1-3 of module M00307.
(2) Pyruvate <=> Phosphoenolpyruvate. ATP + Pyruvate + Orthophosphate <=> AMP + Phosphoenolpyruvate + Diphosphate (R00206, EC 2.7.9.1). Catalysed by pyruvate, orthophosphate dikinase: F0345_07755.
(3) Phosphoenolpyruvate <=> Oxaloacetate. Orthophosphate + Oxaloacetate <=> H2O + Phosphoenolpyruvate + CO2 (R00345, EC 4.1.1.31). Catalysed by phosphoenolpyruvate carboxylase: F0345_17935.
(4) Oxaloacetate <=> (S)-Malate. Reaction R00342 (F0345_10150), as in step 10 of module M00009.
(5) (S)-Malate <=> Fumarate. Reaction R01082 (F0345_09170, F0345_09185), as in step 9 of module M00009.
(6) Fumarate <=> Succinate. Reaction R02164 (sdhA, F0345_09930, F0345_02175, sdhB, F0345_02185, sdhC, F0345_09925), as in step 8 of module M00009.
(7) Succinate <=> Succinyl-CoA. Reaction R00405 (sucD, sucC), as in step 7 of module M00009.
(8) Succinyl-CoA <=> 2-Oxoglutarate. Reaction R01197 (F0345_11065, F0345_11070), as in the alternative to steps 4-5 of module M00009.
(9) 2-Oxoglutarate <=> Isocitrate. Reaction R00267 (F0345_03975), as in step 3 of module M00009.
(10) Isocitrate <=> cis-Aconitate. Reaction R01900 (acnA), as in step 2 of module M00009.
(11) cis-Aconitate <=> Citrate. Reaction R01325 (acnA), as in step 2 of module M00009.
(12) Citrate <=> (3S)-Citryl-CoA. Reaction R01322. No gene is listed for this step.
(13) (3S)-Citryl-CoA <=> Oxaloacetate + Acetyl-CoA. Reaction R00354. No gene is listed for this step.

## Tetrahydrofolate biosynthesis, GTP => THF (module M00126, partly present)
(1) GTP <=> Formamidopyrimidine nucleoside triphosphate. GTP + H2O <=> Formamidopyrimidine nucleoside triphosphate (R00428, EC 3.5.4.16). Catalysed by GTP cyclohydrolase IA: folE (F0345_12115).
(2) Formamidopyrimidine nucleoside triphosphate <=> 2,5-Diaminopyrimidine nucleoside triphosphate. Formamidopyrimidine nucleoside triphosphate + H2O <=> 2,5-Diaminopyrimidine nucleoside triphosphate + Formate (R05046, EC 3.5.4.16). Catalysed by GTP cyclohydrolase IA: folE.
(3) 2,5-Diaminopyrimidine nucleoside triphosphate <=> 2,5-Diamino-6-(5'-triphosphoryl-3',4'-trihydroxy-2'-oxopentyl)-amino-4-oxopyrimidine (R05048, EC 3.5.4.16). Catalysed by GTP cyclohydrolase IA: folE.
(4) 2,5-Diamino-6-(5'-triphosphoryl-3',4'-trihydroxy-2'-oxopentyl)-amino-4-oxopyrimidine <=> 7,8-Dihydroneopterin 3'-triphosphate. 7,8-Dihydroneopterin 3'-triphosphate + H2O <=> 2,5-Diamino-6-(5'-triphosphoryl-3',4'-trihydroxy-2'-oxopentyl)-amino-4-oxopyrimidine (R04639, EC 3.5.4.16). Catalysed by GTP cyclohydrolase IA: folE.
(5) 7,8-Dihydroneopterin 3'-triphosphate <=> Dihydroneopterin phosphate. Reaction R04638. No gene is listed for this step.
(6) Dihydroneopterin phosphate <=> 7,8-Dihydroneopterin. Reaction R04621. No gene is listed for this step.
* Alternative to steps 5-6: 7,8-Dihydroneopterin 3'-triphosphate <=> 7,8-Dihydroneopterin. 7,8-Dihydroneopterin 3'-triphosphate + 3 H2O <=> 7,8-Dihydroneopterin + 3 Orthophosphate (R04620, EC 3.1.3.1). Catalysed by alkaline phosphatase D: F0345_02660, F0345_06040, F0345_23455.
(7) 7,8-Dihydroneopterin <=> 6-(Hydroxymethyl)-7,8-dihydropterin. 7,8-Dihydroneopterin <=> Glycolaldehyde + 6-(Hydroxymethyl)-7,8-dihydropterin (R03504, EC 4.1.2.25). Catalysed by 7,8-dihydroneopterin aldolase/epimerase/oxygenase: folB (F0345_12100).
(8) 6-(Hydroxymethyl)-7,8-dihydropterin <=> 6-Hydroxymethyl-7,8-dihydropterin diphosphate. ATP + 6-(Hydroxymethyl)-7,8-dihydropterin <=> AMP + 6-Hydroxymethyl-7,8-dihydropterin diphosphate (R03503, EC 2.7.6.3). Catalysed by 2-amino-4-hydroxy-6-hydroxymethyldihydropteridine diphosphokinase: folK (F0345_12105).
(9) From the product of step 7: 6-(Hydroxymethyl)-7,8-dihydropterin <=> Dihydropteroate. 6-(Hydroxymethyl)-7,8-dihydropterin + 4-Aminobenzoate <=> Dihydropteroate + H2O (R03066, EC 2.5.1.15). Catalysed by dihydropteroate synthase: folP (F0345_12090), folP (F0345_19770).
(10) From the product of step 8: 6-Hydroxymethyl-7,8-dihydropterin diphosphate <=> Dihydropteroate. 6-Hydroxymethyl-7,8-dihydropterin diphosphate + 4-Aminobenzoate <=> Diphosphate + Dihydropteroate (R03067, EC 2.5.1.15). Catalysed by dihydropteroate synthase: folP.
(11) Dihydropteroate <=> Dihydrofolate. ATP + Dihydropteroate + L-Glutamate <=> ADP + Orthophosphate + Dihydrofolate (R02237, EC 6.3.2.12, 6.3.2.17). Catalysed by dihydrofolate synthase / folylpolyglutamate synthase: F0345_08255.
(12) Dihydrofolate <=> Tetrahydrofolate. Reaction R00936 or R00939. No gene is listed for this step.

## Cobalamin biosynthesis, aerobic, uroporphyrinogen III => precorrin 2 => cobyrinate a,c-diamide (module M00925, partly present)
(1) Uroporphyrinogen III <=> Precorrin 2. Reaction R03194 (cobA, F0345_11645), as in step 6 of module M00846.
(2) Precorrin 2 <=> Precorrin 3A. S-Adenosyl-L-methionine + Precorrin 2 <=> S-Adenosyl-L-homocysteine + Precorrin 3A + H+ (R03948, EC 2.1.1.130). Catalysed by precorrin-2 C20-methyltransferase / precorrin-3B C17-methyltransferase: F0345_06735.
(3) Precorrin 3A <=> Precorrin 3B. Reaction R05217. No gene is listed for this step.
(4) Precorrin 3B <=> Precorrin 4. S-Adenosyl-L-methionine + Precorrin 3B <=> S-Adenosyl-L-homocysteine + Precorrin 4 (R05180, EC 2.1.1.131). Catalysed by precorrin-2 C20-methyltransferase / precorrin-3B C17-methyltransferase: F0345_06735.
(5) Precorrin 4 <=> Precorrin 5. S-Adenosyl-L-methionine + Precorrin 4 <=> S-Adenosyl-L-homocysteine + Precorrin 5 (R05181, EC 2.1.1.133). Catalysed by precorrin-4/cobalt-precorrin-4 C11-methyltransferase: cobM (F0345_06725).
(6) Precorrin 5 <=> Precorrin 6X. Precorrin 6X + Acetate + S-Adenosyl-L-homocysteine <=> Precorrin 5 + S-Adenosyl-L-methionine + H2O (R05219, EC 2.1.1.152). Catalysed by precorrin-6A synthase: F0345_02360.
(7) Precorrin 6X <=> Precorrin 6Y. Precorrin 6Y + NADP+ <=> Precorrin 6X + NADPH + H+ (R05150, EC 1.3.1.54). Catalysed by precorrin-6A/cobalt-precorrin-6A reductase: F0345_06730.
(8) Precorrin 6Y <=> Precorrin 8X. 2 S-Adenosyl-L-methionine + Precorrin 6Y <=> 2 S-Adenosyl-L-homocysteine + Precorrin 8X + CO2 (R05149, EC 2.1.1.132). Catalysed by precorrin-6B C5,15-methyltransferase / cobalt-precorrin-6B C5,C15-methyltransferase: cbiE (F0345_03810), cbiE (F0345_06720).
(9) Precorrin 8X <=> Hydrogenobyrinate (R05177, EC 5.4.99.61). Catalysed by precorrin-8X/cobalt-precorrin-8 methylmutase: F0345_06740.
(10) Hydrogenobyrinate <=> Hydrogenobyrinate a,c diamide. Hydrogenobyrinate + 2 L-Glutamine + 2 ATP + 2 H2O <=> Hydrogenobyrinate a,c diamide + 2 Orthophosphate + 2 L-Glutamate + 2 ADP (R05224, EC 6.3.5.9). Catalysed by cobyrinic acid a,c-diamide synthase: F0345_05295.
(11) Hydrogenobyrinate a,c diamide <=> Cob(II)yrinate a,c diamide. Hydrogenobyrinate a,c diamide + Cobalt ion + ATP + H2O <=> Cob(II)yrinate a,c diamide + Orthophosphate + ADP + H+ (R05227, EC 6.6.1.2). Catalysed by cobaltochelatase CobN: cobN (F0345_06750).

## Heme biosynthesis, plants and bacteria, glutamate => heme (module M00121, partly present)
(1) L-Glutamate <=> L-Glutamyl-tRNA(Glu). tRNA(Glu) + L-Glutamate + ATP <=> L-Glutamyl-tRNA(Glu) + Diphosphate + AMP (R05578, EC 6.1.1.17). Catalysed by glutamyl-tRNA synthetase: F0345_21685.
(2) L-Glutamyl-tRNA(Glu) <=> (S)-4-Amino-5-oxopentanoate. Reaction R04109 (F0345_11655), as in step 1 of module M00926.
(3) (S)-4-Amino-5-oxopentanoate <=> 5-Aminolevulinate. Reaction R02272 (hemL), as in step 2 of module M00926.
(4) 5-Aminolevulinate <=> Porphobilinogen. Reaction R00036 (hemB), as in step 3 of module M00926.
(5) Porphobilinogen <=> Hydroxymethylbilane. Reaction R00084 (hemC), as in step 4 of module M00926.
(6) Hydroxymethylbilane <=> Uroporphyrinogen III. Reaction R03165 (F0345_18970, F0345_11645), as in step 5 of module M00926.
(7) Uroporphyrinogen III <=> Coproporphyrinogen III. Reaction R03197 (hemE), as in step 6 of module M00926.
(8) Coproporphyrinogen III <=> Protoporphyrinogen IX. Reaction R03220 or R06895. No gene is listed for this step.
(9) Protoporphyrinogen IX <=> Protoporphyrin. Protoporphyrinogen IX + 3 Oxygen <=> Protoporphyrin + 3 Hydrogen peroxide (R03222, EC 1.3.3.4). Catalysed by protoporphyrinogen/coproporphyrinogen III oxidase: hemG.
(10) Protoporphyrin <=> Heme. Protoporphyrin + Fe2+ <=> Heme + 2 H+ (R00310, EC 4.98.1.1). Catalysed by protoporphyrin/coproporphyrin ferrochelatase: F0345_22865.

## Lysine degradation, bacteria, L-lysine => glutarate => succinate/acetyl-CoA (module M00957, partly present)
(1) L-Lysine <=> 5-Aminopentanamide. L-Lysine + Oxygen <=> 5-Aminopentanamide + CO2 + H2O (R00449, EC 1.13.12.2). Catalysed by lysine 2-monooxygenase: F0345_03300.
(2) 5-Aminopentanamide <=> 5-Aminopentanoate. 5-Aminopentanamide + H2O <=> 5-Aminopentanoate + Ammonia (R02273, EC 3.5.1.30). Catalysed by 5-aminopentanamidase: F0345_03305.
(3) 5-Aminopentanoate <=> 5-Oxopentanoate. 5-Aminopentanoate + 2-Oxoglutarate <=> 5-Oxopentanoate + L-Glutamate (R02274, EC 2.6.1.48). Catalysed by 4-aminobutyrate aminotransferase / (S)-3-amino-2-methylpropionate transaminase / 5-aminovalerate transaminase: gabT.
(4) 5-Oxopentanoate <=> Glutarate. 5-Oxopentanoate + NAD+ + H2O <=> Glutarate + NADH + H+ (R02401, EC 1.2.1.20). Catalysed by succinate-semialdehyde dehydrogenase / glutarate-semialdehyde dehydrogenase: F0345_06770, F0345_10395, F0345_20640, F0345_25655.
(5) Glutarate + 2-Oxoglutarate <=> (S)-2-Hydroxyglutarate + Succinate. Reaction R12216. No gene is listed for this step.
(6) (S)-2-Hydroxyglutarate <=> 2-Oxoglutarate. (S)-2-Hydroxyglutarate + Quinone <=> 2-Oxoglutarate + Hydroquinone (R12217, EC 1.1.5.13). Catalysed by (S)-2-hydroxyglutarate dehydrogenase: lhgO (F0345_15100).
(7) From the product of step 4: Glutarate <=> Glutaryl-CoA. Reaction R13035. No gene is listed for this step.
(8) Glutaryl-CoA <=> Crotonoyl-CoA. Glutaryl-CoA + Electron-transferring flavoprotein <=> Crotonoyl-CoA + Reduced electron-transferring flavoprotein + CO2 (R02488, EC 1.3.8.6). Catalysed by glutaryl-CoA dehydrogenase: F0345_07205.
(9) Crotonoyl-CoA <=> (S)-3-Hydroxybutanoyl-CoA. Reaction R03026 (F0345_21205, F0345_25690), as in step 26 of module M00087.
(10) (S)-3-Hydroxybutanoyl-CoA <=> Acetoacetyl-CoA. Reaction R01975 (F0345_25690), as in step 27 of module M00087.
(11) Acetoacetyl-CoA <=> Acetyl-CoA. Reaction R00238 (F0345_00640, F0345_00780, F0345_11425, F0345_18280, F0345_20890, F0345_25685, F0345_26035, F0345_23880), as in step 28 of module M00087.

## Riboflavin biosynthesis, plants and bacteria, GTP => riboflavin/FMN/FAD (module M00125, partly present)
(1) GTP <=> 2,5-Diamino-6-(5-phospho-D-ribosylamino)pyrimidin-4(3H)-one. GTP + 4 H2O <=> Formate + 2,5-Diamino-6-(5-phospho-D-ribosylamino)pyrimidin-4(3H)-one + 2 Orthophosphate (R00425, EC 3.5.4.25). Catalysed by 3,4-dihydroxy 2-butanone 4-phosphate synthase / GTP cyclohydrolase II: F0345_03240.
(2) 2,5-Diamino-6-(5-phospho-D-ribosylamino)pyrimidin-4(3H)-one <=> 5-Amino-6-(5'-phosphoribosylamino)uracil. 2,5-Diamino-6-(5-phospho-D-ribosylamino)pyrimidin-4(3H)-one + H2O <=> 5-Amino-6-(5'-phosphoribosylamino)uracil + Ammonia (R03459, EC 3.5.4.26). Catalysed by diaminohydroxyphosphoribosylaminopyrimidine deaminase / 5-amino-6-(5-phosphoribosylamino)uracil reductase: ribD (F0345_03255).
(3) 5-Amino-6-(5'-phosphoribosylamino)uracil <=> 5-Amino-6-(5'-phospho-D-ribitylamino)uracil. 5-Amino-6-(5'-phospho-D-ribitylamino)uracil + NADP+ <=> 5-Amino-6-(5'-phosphoribosylamino)uracil + NADPH + H+ (R03458, EC 1.1.1.193). Catalysed by diaminohydroxyphosphoribosylaminopyrimidine deaminase / 5-amino-6-(5-phosphoribosylamino)uracil reductase: ribD.
(4) 5-Amino-6-(5'-phospho-D-ribitylamino)uracil <=> 5-Amino-6-(1-D-ribitylamino)uracil. Reaction R07280. No gene is listed for this step.
(5) New starting compound: D-Ribulose 5-phosphate <=> L-3,4-Dihydroxybutan-2-one 4-phosphate. D-Ribulose 5-phosphate <=> L-3,4-Dihydroxybutan-2-one 4-phosphate + Formate (R07281, EC 4.1.99.12). Catalysed by 3,4-dihydroxy 2-butanone 4-phosphate synthase / GTP cyclohydrolase II: F0345_03240.
(6) 5-Amino-6-(1-D-ribitylamino)uracil + L-3,4-Dihydroxybutan-2-one 4-phosphate <=> 6,7-Dimethyl-8-(D-ribityl)lumazine. 5-Amino-6-(1-D-ribitylamino)uracil + L-3,4-Dihydroxybutan-2-one 4-phosphate <=> 6,7-Dimethyl-8-(D-ribityl)lumazine + 2 H2O + Orthophosphate (R04457, EC 2.5.1.78). Catalysed by 6,7-dimethyl-8-ribityllumazine synthase: F0345_03235.
(7) 6,7-Dimethyl-8-(D-ribityl)lumazine <=> Riboflavin. 2 6,7-Dimethyl-8-(D-ribityl)lumazine <=> Riboflavin + 5-Amino-6-(1-D-ribitylamino)uracil (R00066, EC 2.5.1.9). Catalysed by riboflavin synthase: F0345_03250.
(8) Riboflavin <=> FMN. ATP + Riboflavin <=> ADP + FMN (R00549, EC 2.7.1.26). Catalysed by riboflavin kinase / FMN adenylyltransferase: F0345_22290.
(9) FMN <=> FAD. ATP + FMN <=> Diphosphate + FAD (R00161, EC 2.7.7.2). Catalysed by riboflavin kinase / FMN adenylyltransferase: F0345_22290.

## Leucine degradation, leucine => acetoacetate + acetyl-CoA (module M00036, partly present)
(1) L-Leucine <=> 4-Methyl-2-oxopentanoate. L-Leucine + 2-Oxoglutarate <=> 4-Methyl-2-oxopentanoate + L-Glutamate (R01090, EC 2.6.1.42). Catalysed by branched-chain amino acid aminotransferase: F0345_03730, F0345_21545.
(2) 4-Methyl-2-oxopentanoate + Enzyme N6-(lipoyl)lysine => [Dihydrolipoyllysine-residue (2-methylpropanoyl)transferase] S-(3-methylbutanoyl)dihydrolipoyllysine. 4-Methyl-2-oxopentanoate + Thiamin diphosphate <=> 3-Methyl-1-hydroxybutyl-ThPP + CO2 (R07601, EC 1.2.4.4). Catalysed by 2-oxoisovalerate dehydrogenase E1 component subunit alpha: pdhA (F0345_13840), pdhA (F0345_13905); 2-oxoisovalerate dehydrogenase E1 component subunit beta: F0345_13835, F0345_13900. Then: 3-Methyl-1-hydroxybutyl-ThPP + Enzyme N6-(lipoyl)lysine <=> [Dihydrolipoyllysine-residue (2-methylpropanoyl)transferase] S-(3-methylbutanoyl)dihydrolipoyllysine + Thiamin diphosphate (R07602, EC 1.2.4.4). Catalysed by 2-oxoisovalerate dehydrogenase E1 component subunit alpha: pdhA; 2-oxoisovalerate dehydrogenase E1 component subunit beta: F0345_13835, F0345_13900.
(3) [Dihydrolipoyllysine-residue (2-methylpropanoyl)transferase] S-(3-methylbutanoyl)dihydrolipoyllysine <=> 3-Methylbutanoyl-CoA + Enzyme N6-(dihydrolipoyl)lysine. 3-Methylbutanoyl-CoA + Enzyme N6-(dihydrolipoyl)lysine <=> CoA + [Dihydrolipoyllysine-residue (2-methylpropanoyl)transferase] S-(3-methylbutanoyl)dihydrolipoyllysine (R04097, EC 2.3.1.168). Catalysed by 2-oxoisovalerate dehydrogenase E2 component (dihydrolipoyl transacylase): F0345_13830, F0345_13895.
(4) Enzyme N6-(dihydrolipoyl)lysine <=> Enzyme N6-(lipoyl)lysine. Reaction R07618 (lpdA), as in step 6 of module M00009.
(5) From the product of step 3: 3-Methylbutanoyl-CoA <=> 3-Methylcrotonyl-CoA. 3-Methylbutanoyl-CoA + FAD <=> 3-Methylcrotonyl-CoA + FADH2 (R04095, EC 1.3.8.7). Catalysed by acyl-CoA dehydrogenase: F0345_04550.
(6) 3-Methylcrotonyl-CoA <=> 3-Methylglutaconyl-CoA. ATP + 3-Methylcrotonyl-CoA + HCO3- <=> ADP + Orthophosphate + 3-Methylglutaconyl-CoA (R04138, EC 6.4.1.4). Catalysed by 3-methylcrotonyl-CoA carboxylase alpha subunit: F0345_08895; 3-methylcrotonyl-CoA carboxylase beta subunit: F0345_08890.
(7) 3-Methylglutaconyl-CoA <=> (S)-3-Hydroxy-3-methylglutaryl-CoA. Reaction R02085. No gene is listed for this step.
(8) (S)-3-Hydroxy-3-methylglutaryl-CoA <=> Acetoacetate. (S)-3-Hydroxy-3-methylglutaryl-CoA <=> Acetyl-CoA + Acetoacetate (R01360, EC 4.1.3.4). Catalysed by hydroxymethylglutaryl-CoA lyase: F0345_08900.

## Phenylacetate degradation, phenylaxetate => acetyl-CoA/succinyl-CoA (module M00878, partly present)
(1) Phenylacetic acid <=> Phenylacetyl-CoA. ATP + Phenylacetic acid + CoA <=> AMP + Diphosphate + Phenylacetyl-CoA (R02539, EC 6.2.1.30). Catalysed by phenylacetate-CoA ligase: paaF (F0345_17445).
(2) Phenylacetyl-CoA <=> 2-(1,2-Epoxy-1,2-dihydrophenyl)acetyl-CoA. Phenylacetyl-CoA + Oxygen + NADPH + H+ <=> 2-(1,2-Epoxy-1,2-dihydrophenyl)acetyl-CoA + H2O + NADP+ (R09838, EC 1.14.13.149). Catalysed by ring-1,2-phenylacetyl-CoA epoxidase subunit PaaA: paaA (F0345_01240), paaA (F0345_17415); ring-1,2-phenylacetyl-CoA epoxidase subunit PaaB: F0345_01245, F0345_17410; ring-1,2-phenylacetyl-CoA epoxidase subunit PaaC: paaC (F0345_01250), paaC (F0345_17405); ring-1,2-phenylacetyl-CoA epoxidase subunit PaaD: paaJ (F0345_01255), paaJ (F0345_17400); ring-1,2-phenylacetyl-CoA epoxidase subunit PaaE: F0345_01260, paaK (F0345_17395).
(3) 2-(1,2-Epoxy-1,2-dihydrophenyl)acetyl-CoA <=> 2-Oxepin-2(3H)-ylideneacetyl-CoA (R09837, EC 5.3.3.18). Catalysed by 2-(1,2-epoxy-1,2-dihydrophenyl)acetyl-CoA isomerase: F0345_19790.
(4) 2-Oxepin-2(3H)-ylideneacetyl-CoA <=> 3-Oxo-5,6-dehydrosuberyl-CoA semialdehyde. Reaction R09836. No gene is listed for this step.
